ROS detoxification in Escherichia coli 97 0007
Subsystem of AGORA2 Escherichia coli 97 0007, a genome-scale metabolic model of Escherichia coli 97 0007, version 2.01. It holds 3 reactions and 11 genes.

- 2 proton + 2 superoxide => Hydrogen peroxide + O2 in the cytosol. Superoxide Dismutase (EC 1.15.1.1), encoded by BD66_RS02695 or (WP_000007283.1 or BD66_RS14280) or BD66_RS14325 or WP_001297064.1 or WP_001296937.1.
- Hydrogen peroxide + Reduced thioredoxin => 2 Water + Oxidized thioredoxin in the cytosol. hydrogen peroxide reductase (thioredoxin) (EC 1.11.1.7), encoded by BD66_RS03330.
- 2 Hydrogen peroxide => 2 Water + O2 in the cytosol. Hydrogen-Peroxide:Hydrogen-Peroxide Oxidoreductase Ec:1.11.1.6, encoded by (BD66_RS13900 or BD66_RS02515 or WP_000488340.1 or BD66_RS17440) or (WP_000488340.1 or BD66_RS17440 or BD66_RS13900 or BD66_RS02515).